One subsystem of 1496.2544.PATRIC.KEGGprot.bhi (csbl/cdifficile_diet_interactions), a genome-scale metabolic model of an organism or community that the file does not name: 14 reactions and 9 genes.
The model file names no subsystems; reactions are grouped by the subsystem or pathway that their identifiers have in BiGG, VMH, KEGG or MetaCyc, so a group may be only a fragment of its pathway.
The model names genes by KEGG entries, such as cdc:CD196_3246. These are probably homologs, not this organism's own genes.

1. 5-Formyltetrahydrofolate Cyclo-Ligase, EC 6.3.3.2
   5-Formyltetrahydrofolate + ATP → 5-10-Methenyltetrahydrofolate + ADP + Phosphate  (cytosol)
   Genes: cdc:CD196_3246

2. Methenyltetrahydrofolate Cyclohydrolase, EC 3.5.4.9
   H+ + 10-Formyltetrahydrofolate ⇌ H2O + 5-10-Methenyltetrahydrofolate  (cytosol)
   Genes: pdc:CDIF630_00836

3. Methylenetetrahydrofolate Dehydrogenase (Nadp+), EC 1.5.1.5
   NADPH + 5-10-Methenyltetrahydrofolate ⇌ NADP + 5-10-Methylenetetrahydrofolate  (cytosol)
   Genes: pdc:CDIF630_00836

4. 5-Methyltetrahydrofolate:Nad+ Oxidoreductase, EC 1.5.1.20
   5-10-Methylenetetrahydrofolate + NADH + H+ ⇌ NAD + 5-Methyltetrahydrofolate  (cytosol)
   Genes: tid:Thein_1161 or cdc:CD196_0667

5. 5,10-methylenetetrahydrofolate reductase (FADH)-(NADP), EC 1.5.1.20
   NADPH + H+ + 5-10-Methylenetetrahydrofolate ⇌ NADP + 5-Methyltetrahydrofolate  (cytosol)
   Genes: tid:Thein_1161 or cdc:CD196_0667

6. 5-Formiminotetrahydrofolate ammonia-lyase (cyclizing), EC 4.3.1.4
   5-Formiminotetrahydrofolate + 2 H+ ⇌ NH3 + 5-10-Methenyltetrahydrofolate  (cytosol)
   Genes: bbau:AEM51_01765

7. 5-Formyltetrahydrofolate:L-glutamate N-formiminotransferase, EC 2.1.2.5
   L-Glutamate + 5-Formyltetrahydrofolate → N-Formyl-L-glutamate + H+ + Tetrahydrofolate  (cytosol)
   Genes: bbau:AEM51_01765

8. 5,6,7,8-Tetrahydrofolate:Nadp+ Oxidoreductase, EC 1.5.1.3
   Folate + 2 NADPH + 2 H+ ⇌ Tetrahydrofolate + 2 NADP  (cytosol)
   Genes: magq:MGMAQ_1565 or pmo:Pmob_0026 or cdc:CD196_0056

9. 5,6,7,8-tetrahydrofolate:NADP+ oxidoreductase, EC 1.5.1.3
   NADP + Tetrahydrofolate ⇌ NADPH + H+ + Dihydrofolate  (cytosol)
   Genes: magq:MGMAQ_1565 or pmo:Pmob_0026 or cdc:CD196_0056

10. Dihydrofolate:NAD+ oxidoreductase, EC 1.5.1.3
   Dihydrofolate + NAD ⇌ NADH + H+ + Folate  (cytosol)
   Genes: magq:MGMAQ_1565 or pmo:Pmob_0026 or cdc:CD196_0056

11. 5,6,7,8-Tetrahydrofolate:NAD+ oxidoreductase, EC 1.5.1.3
   2 NAD + Tetrahydrofolate ⇌ 2 NADH + 2 H+ + Folate  (cytosol)
   Genes: magq:MGMAQ_1565 or pmo:Pmob_0026 or cdc:CD196_0056

12. Dihydrofolate:NADP+ oxidoreductase, EC 1.5.1.3
   NADP + Dihydrofolate ⇌ NADPH + H+ + Folate  (cytosol)
   Genes: magq:MGMAQ_1565 or pmo:Pmob_0026 or cdc:CD196_0056

13. 5,6,7,8-Tetrahydrofolate:NAD+ oxidoreductase, EC 1.5.1.3
   NADH + H+ + Dihydrofolate ⇌ NAD + Tetrahydrofolate  (cytosol)
   Genes: magq:MGMAQ_1565 or pmo:Pmob_0026 or cdc:CD196_0056

14. Formate--Tetrahydrofolate Ligase, EC 6.3.4.3
   ATP + Formate + Tetrahydrofolate ⇌ 10-Formyltetrahydrofolate + ADP + Phosphate  (cytosol)
   Genes: cdf:CD630_07180

Subsystem: One carbon pool by folate